Organism: Saccharomyces cerevisiae
Category: Metabolite Pathway / Metabolic

Summary
The biosynthesis of cardiolipin (CL) begins in the endoplasmic reticulum. Glycerone phosphate interacts with an NADPH resulting in the release of NADP and glycerol 3-phosphate. Glycerol 3-phosphate reacts with glycerol-3-phosphate O-acyltransferase resulting in the release of 1-acyl-sn-glycerol 3-phosphate (lysophosphatidic acid or LysoPA). The resulting compound reacts with an acyl-CoA via lysophosphatidate acyltransferase, resulting in the release of a phosphatidic acid (PA or 1,2-diacyl-sn-glycerol 3-phosphate). Phosphatidic acid is transported to the mitochondrial outer membrane. Once in, it gets transported into the mitochondrial inner membrane. The phosphatidic acid reacts with cytidine triphosphate through a phosphatidate cytidyltransferase resulting in the release of a CDP-diacylglycerol (CDP-DG). The resulting compound reacts with a glycerol 3-phosphate through a CDP-diacylglycerol-glycerol-3-phosphate 3-phosphatidyltransferase resulting in the release of cytidine monophosphate and phosphatidylglycerophosphate (PGP). PGP reacts with phosphatidylglycerophosphatase GEP4 resulting in the release of phosphatidylglycerol (PG). PG reacts with a CDP-DG through a cardiolipin synthase resulting in the release of CL and cytidine monophosphate. Cardiolipin remodelling begins with the removal of an acyl chain to form 1-monolysocardiolipin (1-MLCL) via the lipase Cld1p. This is followed by the enzyme Taz1p transferring an acyl chain from a phospholipid (e.g. phosphatidylcholine) to reform cardiolipin.

Steps
1. Hydrogen Ion + Glycerone phosphate + NADPH => NADP + Glycerol 3-phosphate
2. (2E)-Hexadecenoyl-CoA + Glycerol 3-phosphate => Coenzyme A + 1-palmitoylglycerol 3-phosphate; catalysed by Glycerol-3-phosphate O-acyltransferase (GPT2, SCT1)
3. Palmityl-CoA + 1-palmitoylglycerol 3-phosphate => Coenzyme A + PA(10:0/14:1(11Z)); catalysed by oleoyl-CoA: lysophosphatidate acyltransferase (LOA1, ALE1, TGL4, SLC1, TGL5)
4. Transport: PA(10:0/14:1(11Z)) [Endoplasmic Reticulum] => PA(10:0/14:1(11Z)) [Mitochondrial Outer Membrane]; transporter: ERMES COMPLEX (MMM1, MDM12, MDM10, MDM34)
5. Transport: PA(10:0/14:1(11Z)) [Mitochondrial Outer Membrane] => PA(10:0/14:1(11Z)) [Inner Membrane]; transporter: Ups1/Mdm35p heterodimer (UPS1, MDM35)
6. Cytidine triphosphate + Hydrogen Ion + PA(10:0/14:1(11Z)) => CDP-DG(10:0/14:1(11Z)) + Pyrophosphate; catalysed by Phosphatidate cytidylyltransferase (CDS1, TAM41); EC 2.7.7.41
7. CDP-DG(10:0/14:1(11Z)) + Glycerol 3-phosphate => Cytidine monophosphate + PGP(16:0/16:0) + Hydrogen Ion; catalysed by CDP-diacylglycerol--glycerol-3-phosphate 3-phosphatidyltransferase (PGS1); EC 2.7.8.5
8. Water + PGP(16:0/16:0) => PG(16:0/16:0) + Phosphate; catalysed by Phosphatidylglycerophosphatase GEP4, mitochondrial (GEP4); EC 3.1.3.27
9. PG(16:0/16:0) + CDP-DG(16:1(9Z)/24:0) => Cytidine monophosphate + Hydrogen Ion + CL(10:0/14:1(11Z)/16:1(9Z)/24:0); catalysed by Cardiolipin synthase (CMP-forming) (CRD1); EC 2.7.8.41
10. CL(10:0/14:1(11Z)/16:1(9Z)/24:0) => CL(10:0/14:1(11Z)/16:1(9Z)/24:0) (the change is not specified)
11. CL(10:0/14:1(11Z)/16:1(9Z)/24:0) => 1-MLCL(0:0/16:0/16:0/16:0); catalysed by lipase Cldp1 (CENPK1137D_3078)
12. 1-MLCL(0:0/16:0/16:0/16:0) => 2-MLCL(16:0/16:0/16:0/0:0)
13. 2-MLCL(16:0/16:0/16:0/0:0) => 2-MLCL(16:0/16:0/16:0/0:0) (the change is not specified)
14. 2-MLCL(16:0/16:0/16:0/0:0) => CL(10:0/14:1(11Z)/16:1(9Z)/24:0); catalysed by transacylase Taz1p (CENPK1137D_1833)

Proteins
Glycerol-3-phosphate O-acyltransferase 2 (GPT2, P36148); Glycerol-3-phosphate O-acyltransferase 1 (SCT1, P32784); acyl-CoA:lyso-phospholipid acyltransferase (ALE1, Q08548); Probable 1-acyl-sn-glycerol-3-phosphate acyltransferase (SLC1, P33333); Lipase 4 (TGL4, P36165); Lysophosphatidic acid:oleoyl-CoA acyltransferase 1 (LOA1, Q06508); Lipase 5 (TGL5, Q12043); CDP-diacylglycerol--glycerol-3-phosphate 3-phosphatidyltransferase (PGS1, P25578); Phosphatidate cytidylyltransferase, mitochondrial (TAM41, P53230); Phosphatidylglycerophosphatase GEP4, mitochondrial (GEP4, P38812); Protein UPS1, mitochondrial (UPS1, Q05776); Mitochondrial distribution and morphology protein 34 (MDM34, P53083); Phosphatidate cytidylyltransferase (CDS1, P38221); Mitochondrial distribution and morphology protein 35 (MDM35, O60200); Maintenance of mitochondrial morphology protein 1 (MMM1, P41800); Mitochondrial distribution and morphology protein 10 (MDM10, P18409); Mitochondrial distribution and morphology protein 12 (MDM12, Q92328); Cardiolipin synthase (CMP-forming) (CRD1, Q07560); lipase Cldp1 (CENPK1137D_3078, N1P9W4); transacylase Taz1p (CENPK1137D_1833, N1NWI7)

Metabolites
(2E)-Hexadecenoyl-CoA; 1-MLCL(0:0/16:0/16:0/16:0); 1-palmitoylglycerol 3-phosphate; 2-MLCL(16:0/16:0/16:0/0:0); CDP-DG(10:0/14:1(11Z)); CDP-DG(16:1(9Z)/24:0); CL(10:0/14:1(11Z)/16:1(9Z)/24:0); Coenzyme A; Cytidine monophosphate; Cytidine triphosphate; Glycerol 3-phosphate; Glycerone phosphate; Hydrogen Ion; NADP; NADPH; PA(10:0/14:1(11Z)); PG(16:0/16:0); PGP(16:0/16:0); Palmityl-CoA; Phosphate; Pyrophosphate; Water

References
PMID 8196651, PMID 7961476, PMID 15210723, PMID 7476212, PMID 8789261, PMID 9169874, PMID 11544256, PMID 8196765, PMID 24374639, PMID 7608137, PMID 1332308, PMID 8972579, PMID 8203164

Pathway: Cardiolipin Biosynthesis CL(10:0/14:1(11Z)/16:1(9Z)/24:0) (SMP0003564, PW004362)